One subsystem of conversion (BioSystemsUM/merlinv4_paper), a genome-scale metabolic model of Lactiplantibacillus plantarum WCFS1: 9 reactions and 6 genes.
The model file names no subsystems; reactions are grouped by the subsystem or pathway that their identifiers have in BiGG, VMH, KEGG or MetaCyc, so a group may be only a fragment of its pathway.

reaction | equation | compartment | EC | gene rule | PMID
H++Nicotinamideadeninedinucleotide-reduced+4-Methyl-2-oxopentanoate<=>L2hydroxyisocaproate+Nicotinamideadeninedinucleotide | 4-Methyl-2-oxopentanoate_C6H9O3 + Nicotinamide adenine dinucleotide - reduced_C21H27N7O14P2 + H+_H <-> L 2 hydroxyisocaproate_C6H11O3 + Nicotinamide adenine dinucleotide_C21H26N7O14P2 | 3 | - | lp_2532 and lp_2788 | -
H++3-Methyl-2-oxobutanoate+Nicotinamideadeninedinucleotide-reduced<=>2hydroxy3methylbutanoate+Nicotinamideadeninedinucleotide | Nicotinamide adenine dinucleotide - reduced_C21H27N7O14P2 + H+_H + 3-Methyl-2-oxobutanoate_C5H7O3 <-> 2 hydroxy 3 methyl butanoate_C6H8O6PS + Nicotinamide adenine dinucleotide_C21H26N7O14P2 | 3 | - | lp_2532 and lp_2788 | -
H++(S)-3-Methyl-2-oxopentanoate+Nicotinamideadeninedinucleotide-reduced<=>2hydroxy3methylpentanoate+Nicotinamideadeninedinucleotide | (S)-3-Methyl-2-oxopentanoate_C6H9O3 + Nicotinamide adenine dinucleotide - reduced_C21H27N7O14P2 + H+_H <-> 2 hydroxy 3 methyl pentanoate_C6H8O6PS + Nicotinamide adenine dinucleotide_C21H26N7O14P2 | 3 | - | lp_2532 and lp_2788 | -
2-Oxoglutarate+L-Phenylalanine<=>L-Glutamate+Phenylpyruvate | L-Phenylalanine_C9H11NO2 + 2-Oxoglutarate_C5H4O5 <-> Phenylpyruvate_C9H7O3 + L-Glutamate_C5H8NO4 | 3 | 2.6.1.5, 2.6.1.1, 2.6.1.57, 2.6.1.9 | lp_1280 | -
L-Glutamate+N2-Acetyl-L-ornithine<=>LOrnithineC5H13N2O2+N-Acetyl-L-glutamate | N2-Acetyl-L-ornithine_C7H14N2O3 + L-Glutamate_C5H8NO4 <-> N-Acetyl-L-glutamate_C7H9NO5 + L Ornithine C5H13N2O2_C5H13N2O2 | 3 | 2.3.1.35 | lp_0529 | -
L-Tyrosine+2-Oxoglutarate<=>3-(4-Hydroxyphenyl)pyruvate+L-Glutamate | L-Tyrosine_C9H11NO3 + 2-Oxoglutarate_C5H4O5 <-> 3-(4-Hydroxyphenyl)pyruvate_C9H7O4 + L-Glutamate_C5H8NO4 | 3 | 2.6.1.5, 2.6.1.1, 2.6.1.57, 2.6.1.9 | lp_1280 | -
L-Tyrosine+2-Oxoglutarate<=>3-(4-Hydroxyphenyl)pyruvate+L-Glutamate | L-Tyrosine_C9H11NO3 + 2-Oxoglutarate_C5H4O5 <-> 3-(4-Hydroxyphenyl)pyruvate_C9H7O4 + L-Glutamate_C5H8NO4 | 3 | 2.6.1.5, 2.6.1.1, 2.6.1.57, 2.6.1.9 | lp_2551 | -
L-Cysteine+H++2-Oxoglutarate<=>L-Glutamate+Mercaptopyruvate | L-Cysteine_C3H7NO2S + H+_H + 2-Oxoglutarate_C5H4O5 <-> Mercaptopyruvate_C3H4O3S + L-Glutamate_C5H8NO4 | 3 | - | lp_1739 | -
4-Hydroxy-L-glutamate+2-Oxoglutarate<=>L-Glutamate+D4Hydroxy2oxoglutarate | 4-Hydroxy-L-glutamate_C5H8NO5 + 2-Oxoglutarate_C5H4O5 <-> D 4 Hydroxy 2 oxoglutarate_C5H4O6 + L-Glutamate_C5H8NO4 | 3 | - | lp_1739 | -

Genes: lp_2532, lp_2788, lp_0529, lp_1280, lp_2551, lp_1739

Subsystem: Amino Acid Metabolism